One subsystem of SRR9206026.asm1 (Gibbons-Lab/2021_microbiome_course_data), a genome-scale metabolic model of an organism or community that the file does not name: 5 reactions and 6 genes.
The model file names no subsystems; reactions are grouped by the subsystem or pathway that their identifiers have in BiGG, VMH, KEGG or MetaCyc, so a group may be only a fragment of its pathway.

1. Acetyl-CoA synthase (propionate), EC 6.2.1.17
   ATP + CoA + Propionate (n-C3:0) => AMP + Propanoyl-CoA + Diphosphate  (cytosol)
   Genes: k141_126_50

2. PACPT_1
   CoA + Propionyladenylate <=> AMP + Propanoyl-CoA  (cytosol)
   Genes: k141_126_50 or k141_17_29

3. Propionyl-CoA carboxylase, EC 6.4.1.3
   ATP + Bicarbonate + Propanoyl-CoA => ADP + H+ + (S)-Methylmalonyl-CoA + Phosphate  (cytosol)
   Genes: k141_18_17 or k141_21_22 or k141_94_64 or (k141_18_16 and k141_94_64)

4. APAT_1
   ATP + Propionate (n-C3:0) <=> Propionyladenylate + Diphosphate  (cytosol)
   Genes: k141_126_50 or k141_17_29

5. (S)-Methylmalonate semialdehyde:NAD+ oxidoreductase (CoA-propanoylating), EC 1.2.1.27
   CoA + (S)-Methylmalonate semialdehyde + NAD+ => CO2 + NADH + Propanoyl-CoA  (cytosol)

Genes: k141_126_50, k141_17_29, k141_18_17, k141_21_22, k141_94_64, k141_18_16

Subsystem: Propanoate metabolism